Peroxisome in Yarrowia lipolytica
Subsystem of v4.1.2 (Halion1/dFBA-Y.lipo), a genome-scale metabolic model of Yarrowia lipolytica. It holds 83 reactions and 24 genes.

- 3-oxooctadecanoyl-CoA + CoA → acetyl-CoA + palmitoyl-CoA in the peroxisome. acetyl-CoA C-acyltransferase (palmitoyl-CoA) (EC 2.3.1.16), encoded by YALI0E18568g. Reaction included due to orthology and bidirectional BLAST with S. cerevisiae gene, added by getModelFromHomology
- (R)-carnitine + acetyl-CoA → CoA + O-acetylcarnitine in the peroxisome. carnitine O-acetyltransferase (EC 2.3.1.7), encoded by YALI0B10340g. Reaction included due to orthology with S. cerevisiae gene, added by getModelFromHomology
- oxygen + palmitoyl-CoA → hexadec-2-enoyl-CoA + hydrogen peroxide in the peroxisome. acyl-CoA oxidase (hexadecanoyl-CoA) (EC 1.3.3.6), encoded by YALI0D24750g.
- ATP + CoA + palmitate ⇌ AMP + palmitoyl-CoA + diphosphate in the peroxisome. fatty-acid--CoA ligase (hexadecanoate) (EC 6.2.1.3), encoded by YALI0E16016g. Reaction included due to orthology with S. cerevisiae gene
- 3-oxohexacosanoyl-CoA + CoA → acetyl-CoA + tetracosanoyl-CoA in the peroxisome. acetyl-CoA C-acyltransferase (tetracosanoyl-CoA) (EC 2.3.1.16), encoded by YALI0E18568g. Reaction included due to orthology and bidirectional BLAST with S. cerevisiae gene, added by getModelFromHomology
- oxygen + tetracosanoyl-CoA → hydrogen peroxide + trans-tetracos-2-enoyl-CoA in the peroxisome. acyl-CoA oxidase (tetracosanoyl-CoA) (EC 1.3.3.6), encoded by YALI0E32835g or YALI0E06567g or YALI0D24750g or YALI0C23859g or YALI0E27654g or YALI0F10857g. PMID 12697341. POX2, POX4, POX5
- 3-oxopalmitoyl-CoA + CoA → acetyl-CoA + myristoyl-CoA in the peroxisome. acetyl-CoA C-acyltransferase (myristoyl-CoA) (EC 2.3.1.16), encoded by YALI0E18568g. Reaction included due to orthology and bidirectional BLAST with S. cerevisiae gene, added by getModelFromHomology
- myristoyl-CoA + oxygen → hydrogen peroxide + trans-tetradec-2-enoyl-CoA in the peroxisome. acyl-CoA oxidase (tetradecanoyl-CoA) (EC 1.3.3.6), encoded by YALI0D24750g.
- ATP + CoA + myristate ⇌ AMP + myristoyl-CoA + diphosphate in the peroxisome. fatty-acid--CoA ligase (tetradecanoate) (EC 6.2.1.3), encoded by YALI0E16016g. Reaction included due to orthology with S. cerevisiae gene
- 3-oxotetradecanoyl-CoA + CoA → acetyl-CoA + lauroyl-CoA in the peroxisome. acetyl-CoA C-acyltransferase (lauroyl-CoA) (EC 2.3.1.16), encoded by YALI0E18568g. Reaction included due to orthology and bidirectional BLAST with S. cerevisiae gene, added by getModelFromHomology
- lauroyl-CoA + oxygen → hydrogen peroxide + trans-dodec-2-enoyl-CoA in the peroxisome. acyl-CoA oxidase (dodecanoyl-CoA) (EC 1.3.3.6), encoded by YALI0D24750g.
- ATP + CoA + laurate ⇌ AMP + lauroyl-CoA + diphosphate in the peroxisome. fatty-acid--CoA ligase (dodecanoate) (EC 6.2.1.3), encoded by YALI0E16016g. Reaction included due to orthology with S. cerevisiae gene
- 3-oxodecanoyl-CoA + CoA → acetyl-CoA + octanoyl-CoA in the peroxisome. acetyl-CoA C-acyltransferase (octanoyl-CoA) (EC 2.3.1.16), encoded by YALI0E18568g. Reaction included due to orthology and bidirectional BLAST with S. cerevisiae gene, added by getModelFromHomology
- ATP + CoA + octanoate ⇌ AMP + octanoyl-CoA + diphosphate in the peroxisome. fatty-acid--CoA ligase (octanoate) (EC 6.2.1.3), encoded by YALI0E16016g. Reaction included due to orthology with S. cerevisiae gene
- octanoyl-CoA + oxygen → hydrogen peroxide + trans-oct-2-enoyl-CoA in the peroxisome. acyl-CoA oxidase (octanoyl-CoA) (EC 1.3.3.6), encoded by YALI0D24750g or YALI0D27654g or YALI0C23859g. PMID 12697341. POX3, POX4, POX5
- 3-oxolauroyl-CoA + CoA → acetyl-CoA + decanoyl-CoA in the peroxisome. acetyl-CoA C-acyltransferase (decanoyl-CoA) (EC 2.3.1.16), encoded by YALI0E18568g. Reaction included due to orthology and bidirectional BLAST with S. cerevisiae gene, added by getModelFromHomology
- decanoyl-CoA + oxygen → hydrogen peroxide + trans-dec-2-enoyl-CoA in the peroxisome. acyl-CoA oxidase (decanoyl-CoA) (EC 1.3.3.6), encoded by YALI0D24750g.
- ATP + CoA + decanoate ⇌ AMP + decanoyl-CoA + diphosphate in the peroxisome. fatty-acid--CoA ligase (decanoate) (EC 6.2.1.3), encoded by YALI0E16016g. Reaction included due to orthology with S. cerevisiae gene
- glyoxylate + L-alanine → L-glycine + pyruvate in the cytoplasm. alanine glyoxylate aminotransferase (EC 2.6.1.44), encoded by YALI0E16643g. Reaction included due to bidirectional BLAST with S. cerevisiae gene, added by getModelFromHomology
- (R)-carnitine + acetyl-CoA → CoA + O-acetylcarnitine in the cytoplasm. carnitine O-acetyltransferase (EC 2.3.1.7), encoded by YALI0F21197g. PMID 11329169. Reaction included due to orthology and bidirectional BLAST with S. cerevisiae gene, added by getModelFromHomology
- CoA + O-acetylcarnitine → (R)-carnitine + acetyl-CoA in the mitochondrion. carnitine O-acetyltransferase (EC 2.3.1.7), encoded by YALI0B10340g. Reaction included due to orthology with S. cerevisiae gene, added by getModelFromHomology
- 2 hydrogen peroxide → 2 H2O + oxygen in the cytoplasm. catalase (EC 1.11.1.6), encoded by YALI0E34265g or YALI0E34749g or YALI0F30987g. PMID 3536508.
- 2 hydrogen peroxide → 2 H2O + oxygen in the peroxisome. catalase (EC 1.11.1.6), encoded by YALI0E34265g or YALI0E34749g or YALI0F30987g. PMID 9931255.
- isocitrate + NADP(+) → 2-oxoglutarate + CO2 + NADPH in the cytoplasm. isocitrate dehydrogenase (NADP) (EC 1.1.1.42), encoded by YALI0F04095g. PMID 9175438. Reaction included due to orthology and bidirectional BLAST with S. cerevisiae gene, added by getModelFromHomology
- (R)-mevalonate + ATP → (R)-5-phosphomevalonic acid + ADP + H+ in the cytoplasm. mevalonate kinase (atp) (EC 2.7.1.36), encoded by YALI0B16038g. Reaction included due to orthology with S. cerevisiae gene, added by getModelFromHomology
- (R)-mevalonate + CTP → (R)-5-phosphomevalonic acid + CDP + H+ in the cytoplasm. mevalonate kinase (ctp) (EC 2.7.1.36), encoded by YALI0B16038g. Reaction included due to orthology with S. cerevisiae gene, added by getModelFromHomology
- (R)-mevalonate + GTP → (R)-5-phosphomevalonic acid + GDP + H+ in the cytoplasm. mevalonate kinase (gtp) (EC 2.7.1.36), encoded by YALI0B16038g. Reaction included due to orthology with S. cerevisiae gene, added by getModelFromHomology
- (R)-mevalonate + UTP → (R)-5-phosphomevalonic acid + H+ + UDP in the cytoplasm. mevalonate kinase (UTP) (EC 2.7.1.36), encoded by YALI0B16038g. Reaction included due to orthology with S. cerevisiae gene, added by getModelFromHomology
- H2O + NAD → AMP + 2 H+ + NMN in the peroxisome. NAD diphosphatase (EC 3.6.1.22), encoded by YALI0F08283g. Reaction included due to orthology with S. cerevisiae gene, added by getModelFromHomology
- isocitrate + NADP(+) → 2-oxoglutarate + CO2 + NADPH in the mitochondrion. isocitrate dehydrogenase (EC 1.1.1.42), encoded by YALI0F04095g. PMID 1989987, 8099357. Reaction included due to bidirectional BLAST with S. cerevisiae gene, added by getModelFromHomology
- CoA + ATP + laurate ⇌ lauroyl-CoA + AMP + diphosphate in the endoplasmic reticulum membrane. fatty-acid--CoA ligase (dodecanoate), ER membrane (EC 6.2.1.3), encoded by YALI0D17864g. PMID 22345606. Reaction included due to orthology and bidirectional BLAST with S. cerevisiae gene, added by getModelFromHomology
- CoA + ATP + myristate ⇌ myristoyl-CoA + AMP + diphosphate in the endoplasmic reticulum membrane. fatty-acid--CoA ligase (tetradecanoate), ER membrane (EC 6.2.1.3), encoded by YALI0D17864g. PMID 22345606. Reaction included due to orthology and bidirectional BLAST with S. cerevisiae gene, added by getModelFromHomology
- CoA + ATP + palmitate ⇌ palmitoyl-CoA + AMP + diphosphate in the endoplasmic reticulum membrane. fatty-acid--CoA ligase (hexadecanoate), ER membrane (EC 6.2.1.3), encoded by YALI0D17864g. PMID 22345606. Reaction included due to orthology and bidirectional BLAST with S. cerevisiae gene, added by getModelFromHomology
- CoA + ATP + palmitoleate ⇌ palmitoleoyl-CoA + AMP + diphosphate in the endoplasmic reticulum membrane. fatty-acid--CoA ligase (hexadecenoate), ER membrane (EC 6.2.1.3), encoded by YALI0D17864g. PMID 22345606. Reaction included due to orthology and bidirectional BLAST with S. cerevisiae gene, added by getModelFromHomology
- CoA + ATP + stearate ⇌ stearoyl-CoA + AMP + diphosphate in the endoplasmic reticulum membrane. fatty-acid--CoA ligase (octadecanoate), ER membrane (EC 6.2.1.3), encoded by YALI0D17864g. PMID 22345606. Reaction included due to orthology and bidirectional BLAST with S. cerevisiae gene, added by getModelFromHomology
- CoA + ATP + oleate ⇌ oleoyl-CoA + AMP + diphosphate in the endoplasmic reticulum membrane. fatty-acid--CoA ligase (octadecenoate), ER membrane (EC 6.2.1.3), encoded by YALI0D17864g. PMID 22345606. Reaction included due to orthology and bidirectional BLAST with S. cerevisiae gene, added by getModelFromHomology
- CoA + ATP + laurate ⇌ diphosphate + AMP + lauroyl-CoA in the lipid particle. fatty-acid--CoA ligase (dodecanoate), lipid particle (EC 6.2.1.3), encoded by YALI0D17864g. PMID 22345606. Reaction included due to orthology and bidirectional BLAST with S. cerevisiae gene, added by getModelFromHomology
- CoA + ATP + myristate ⇌ diphosphate + AMP + myristoyl-CoA in the lipid particle. fatty-acid--CoA ligase (tetradecanoate), lipid particle (EC 6.2.1.3), encoded by YALI0D17864g. PMID 22345606. Reaction included due to orthology and bidirectional BLAST with S. cerevisiae gene, added by getModelFromHomology
- CoA + ATP + palmitate ⇌ diphosphate + AMP + palmitoyl-CoA in the lipid particle. fatty-acid--CoA ligase (hexadecanoate), lipid particle (EC 6.2.1.3), encoded by YALI0D17864g. PMID 22345606. Reaction included due to orthology and bidirectional BLAST with S. cerevisiae gene, added by getModelFromHomology
- CoA + ATP + palmitoleate ⇌ diphosphate + AMP + palmitoleoyl-CoA in the lipid particle. fatty-acid--CoA ligase (hexadecenoate), lipid particle (EC 6.2.1.3), encoded by YALI0D17864g. PMID 22345606. Reaction included due to orthology and bidirectional BLAST with S. cerevisiae gene, added by getModelFromHomology
- CoA + ATP + stearate ⇌ diphosphate + AMP + stearoyl-CoA in the lipid particle. fatty-acid--CoA ligase (octadecanoate), lipid particle (EC 6.2.1.3), encoded by YALI0D17864g. PMID 22345606. Reaction included due to orthology and bidirectional BLAST with S. cerevisiae gene, added by getModelFromHomology
- CoA + ATP + oleate ⇌ diphosphate + AMP + oleoyl-CoA in the lipid particle. fatty-acid--CoA ligase (octadecenoate), lipid particle (EC 6.2.1.3), encoded by YALI0D17864g. PMID 22345606. Reaction included due to orthology and bidirectional BLAST with S. cerevisiae gene, added by getModelFromHomology
- ATP + CoA + arachidate ⇌ AMP + diphosphate + icosanoyl-CoA in the cell envelope. fatty-acid--CoA ligase (arachidate), cell envelope (EC 6.2.1.3), encoded by YALI0D17864g. PMID 22345606. Reaction included due to orthology and bidirectional BLAST with S. cerevisiae gene, added by getModelFromHomology
- ATP + CoA + behenate ⇌ AMP + diphosphate + docosanoyl-CoA in the cell envelope. fatty-acid--CoA ligase (behenate), cell envelope (EC 6.2.1.3), encoded by YALI0D17864g. PMID 22345606. Reaction included due to orthology and bidirectional BLAST with S. cerevisiae gene, added by getModelFromHomology
- ATP + CoA + lignoceric acid ⇌ AMP + diphosphate + tetracosanoyl-CoA in the cell envelope. fatty-acid--CoA ligase (lignoceric acid), cell envelope (EC 6.2.1.3), encoded by YALI0D17864g. PMID 22345606. Reaction included due to orthology and bidirectional BLAST with S. cerevisiae gene, added by getModelFromHomology
- ATP + CoA + cerotic acid ⇌ AMP + diphosphate + hexacosanoyl-CoA in the cell envelope. fatty-acid--CoA ligase (cerotic acid), cell envelope (EC 6.2.1.3), encoded by YALI0D17864g. PMID 22345606. Reaction included due to orthology and bidirectional BLAST with S. cerevisiae gene, added by getModelFromHomology
- ATP [cytoplasm] + H2O [cytoplasm] + lauroyl-CoA [cytoplasm] → ADP [cytoplasm] + H+ [cytoplasm] + lauroyl-CoA [peroxisome] + phosphate [cytoplasm]. fatty acyl-CoA transport via ABC system (C12:0), encoded by YALI0D04246g and YALI0A06655g. PMID 17010456. Reaction included due to orthology with S. cerevisiae gene, added by getModelFromHomology
- ATP [cytoplasm] + H2O [cytoplasm] + myristoyl-CoA [cytoplasm] → ADP [cytoplasm] + H+ [cytoplasm] + myristoyl-CoA [peroxisome] + phosphate [cytoplasm]. fatty acyl-CoA transport via ABC system (C14:0), encoded by YALI0D04246g and YALI0A06655g. PMID 17010456. Reaction included due to orthology with S. cerevisiae gene, added by getModelFromHomology
- ATP [cytoplasm] + H2O [cytoplasm] + palmitoyl-CoA [cytoplasm] → ADP [cytoplasm] + H+ [cytoplasm] + palmitoyl-CoA [peroxisome] + phosphate [cytoplasm]. fatty acyl-CoA transport via ABC system (C16:0), encoded by YALI0D04246g and YALI0A06655g. PMID 17010456. Reaction included due to orthology with S. cerevisiae gene, added by getModelFromHomology
- ATP [cytoplasm] + H2O [cytoplasm] + palmitoleoyl-CoA [cytoplasm] → ADP [cytoplasm] + H+ [cytoplasm] + phosphate [cytoplasm] + palmitoleoyl-CoA [peroxisome]. fatty acyl-CoA transport via ABC system (C16:1), encoded by YALI0D04246g and YALI0A06655g. PMID 17010456. Reaction included due to orthology with S. cerevisiae gene, added by getModelFromHomology
- oxygen + palmitoleoyl-CoA → hydrogen peroxide + trans-2,cis-9-hexadecadienoyl-CoA in the peroxisome. acyl-CoA oxidase (palmitoleoyl-CoA) (EC 1.3.3.6), encoded by YALI0E32835g or YALI0E06567g or YALI0D24750g or YALI0C23859g or YALI0E27654g or YALI0F10857g. PMID 12697341. POX2, POX4, POX5
- ATP [cytoplasm] + H2O [cytoplasm] + stearoyl-CoA [cytoplasm] → ADP [cytoplasm] + H+ [cytoplasm] + phosphate [cytoplasm] + stearoyl-CoA [peroxisome]. fatty acyl-CoA transport via ABC system (C18:0), encoded by YALI0D04246g and YALI0A06655g. PMID 17010456. Reaction included due to orthology with S. cerevisiae gene, added by getModelFromHomology
- oxygen + stearoyl-CoA → hydrogen peroxide + trans-octadec-2-enoyl-CoA in the peroxisome. acyl-CoA oxidase (octadecanoyl-CoA) (EC 1.3.3.6), encoded by YALI0D24750g.
- ATP [cytoplasm] + H2O [cytoplasm] + oleoyl-CoA [cytoplasm] → ADP [cytoplasm] + H+ [cytoplasm] + oleoyl-CoA [peroxisome] + phosphate [cytoplasm]. fatty acyl-CoA transport via ABC system (C18:1), encoded by YALI0D04246g and YALI0A06655g. PMID 17010456. Reaction included due to orthology with S. cerevisiae gene, added by getModelFromHomology
- oleoyl-CoA + oxygen → hydrogen peroxide + trans-2,cis-9-octadecadienoyl-CoA in the peroxisome. acyl-CoA oxidase (oleoyl-CoA) (EC 1.3.3.6), encoded by YALI0E32835g or YALI0E06567g or YALI0D24750g or YALI0C23859g or YALI0E27654g or YALI0F10857g. PMID 12697341. POX2, POX4, POX5
- ATP [cytoplasm] + H2O [cytoplasm] + icosanoyl-CoA [cytoplasm] → ADP [cytoplasm] + H+ [cytoplasm] + phosphate [cytoplasm] + icosanoyl-CoA [peroxisome]. fatty acyl-CoA transport via ABC system (C20:0), encoded by YALI0D04246g and YALI0A06655g. PMID 17010456. Reaction included due to orthology with S. cerevisiae gene, added by getModelFromHomology
- oxygen + icosanoyl-CoA → hydrogen peroxide + trans-icos-2-enoyl-CoA in the peroxisome. acyl-CoA oxidase (icosanoyl-CoA) (EC 1.3.3.6), encoded by YALI0E32835g or YALI0E06567g or YALI0D24750g or YALI0C23859g or YALI0E27654g or YALI0F10857g. PMID 12697341. POX2, POX4, POX5
- ATP [cytoplasm] + H2O [cytoplasm] + docosanoyl-CoA [cytoplasm] → ADP [cytoplasm] + H+ [cytoplasm] + phosphate [cytoplasm] + docosanoyl-CoA [peroxisome]. fatty acyl-CoA transport via ABC system (C22:0), encoded by YALI0D04246g and YALI0A06655g. PMID 17010456. Reaction included due to orthology with S. cerevisiae gene, added by getModelFromHomology
- oxygen + docosanoyl-CoA → hydrogen peroxide + trans-docos-2-enoyl-CoA in the peroxisome. acyl-CoA oxidase (docosanoyl-CoA) (EC 1.3.3.6), encoded by YALI0E32835g or YALI0E06567g or YALI0D24750g or YALI0C23859g or YALI0E27654g or YALI0F10857g. PMID 12697341. POX2, POX4, POX5
- ATP [cytoplasm] + H2O [cytoplasm] + tetracosanoyl-CoA [cytoplasm] → ADP [cytoplasm] + H+ [cytoplasm] + phosphate [cytoplasm] + tetracosanoyl-CoA [peroxisome]. fatty acyl-CoA transport via ABC system (C24:0), encoded by YALI0D04246g and YALI0A06655g. PMID 17010456. Reaction included due to orthology with S. cerevisiae gene, added by getModelFromHomology
- ATP [cytoplasm] + H2O [cytoplasm] + hexacosanoyl-CoA [cytoplasm] → ADP [cytoplasm] + H+ [cytoplasm] + hexacosanoyl-CoA [peroxisome] + phosphate [cytoplasm]. fatty acyl-CoA transport via ABC system (C26:0), encoded by YALI0D04246g and YALI0A06655g. PMID 17010456. Reaction included due to orthology with S. cerevisiae gene, added by getModelFromHomology
- hexacosanoyl-CoA + oxygen → hydrogen peroxide + trans-hexacos-2-enoyl-CoA in the peroxisome. acyl-CoA oxidase (hexacosanoyl-CoA) (EC 1.3.3.6), encoded by YALI0D24750g.
- CoA + acetoacetyl-CoA → 2 acetyl-CoA in the peroxisome. acetyl-CoA C-acyltransferase (acetyl-CoA) (EC 2.3.1.16), encoded by YALI0E18568g. PMID 12697341. Reaction included due to orthology and bidirectional BLAST with S. cerevisiae gene, added by getModelFromHomology
- CoA + 3-oxohexanoyl-CoA → acetyl-CoA + butanoyl-CoA in the peroxisome. acetyl-CoA C-acyltransferase (butanoyl-CoA) (EC 2.3.1.16), encoded by YALI0E18568g. PMID 12697341. Reaction included due to orthology and bidirectional BLAST with S. cerevisiae gene, added by getModelFromHomology
- oxygen + butanoyl-CoA → hydrogen peroxide + trans-but-2-enoyl-CoA in the peroxisome. acyl-CoA oxidase (butanoyl-CoA) (EC 1.3.3.6), encoded by YALI0D24750g or YALI0D27654g or YALI0C23859g. PMID 12697341. POX3, POX4, POX5
- CoA + 3-oxooctanoyl-CoA → acetyl-CoA + hexanoyl-CoA in the peroxisome. acetyl-CoA C-acyltransferase (hexanoyl-CoA) (EC 2.3.1.16), encoded by YALI0E18568g. PMID 12697341. Reaction included due to orthology and bidirectional BLAST with S. cerevisiae gene, added by getModelFromHomology
- oxygen + hexanoyl-CoA → hydrogen peroxide + trans-hex-2-enoyl-CoA in the peroxisome. acyl-CoA oxidase (hexanoyl-CoA) (EC 1.3.3.6), encoded by YALI0D24750g or YALI0D27654g or YALI0C23859g. PMID 12697341. POX3, POX4, POX5
- CoA + 3-oxoicosanoyl-CoA → acetyl-CoA + stearoyl-CoA in the peroxisome. acetyl-CoA C-acyltransferase (stearoyl-CoA) (EC 2.3.1.16), encoded by YALI0E18568g. PMID 12697341. Reaction included due to orthology and bidirectional BLAST with S. cerevisiae gene, added by getModelFromHomology
- CoA + 3-oxodocosanoyl-CoA → acetyl-CoA + icosanoyl-CoA in the peroxisome. acetyl-CoA C-acyltransferase (icosanoyl-CoA) (EC 2.3.1.16), encoded by YALI0E18568g. PMID 12697341. Reaction included due to orthology and bidirectional BLAST with S. cerevisiae gene, added by getModelFromHomology
- CoA + 3-oxotetracosanoyl-CoA → acetyl-CoA + docosanoyl-CoA in the peroxisome. acetyl-CoA C-acyltransferase (docosanoyl-CoA) (EC 2.3.1.16), encoded by YALI0E18568g. PMID 12697341. Reaction included due to orthology and bidirectional BLAST with S. cerevisiae gene, added by getModelFromHomology
- CoA + 3-oxo-cis-hexadec-9-enoyl-CoA → acetyl-CoA + cis-tetradec-7-enoyl-CoA in the peroxisome. acetyl-CoA C-acyltransferase (cis-tetradec-7-enoyl-CoA) (EC 2.3.1.16), encoded by YALI0E18568g. PMID 12697341. Reaction included due to orthology and bidirectional BLAST with S. cerevisiae gene, added by getModelFromHomology
- oxygen + cis-tetradec-7-enoyl-CoA → hydrogen peroxide + trans-2,cis-7-tetradecadienoyl-CoA in the peroxisome. acyl-CoA oxidase (cis-tetradec-7-enoyl-CoA) (EC 1.3.3.6), encoded by YALI0E32835g or YALI0E06567g or YALI0D24750g or YALI0C23859g or YALI0E27654g or YALI0F10857g. PMID 12697341. POX2, POX4, POX5
- CoA + 3-oxo-cis-tetradec-7-enoyl-CoA → acetyl-CoA + cis-dodec-5-enoyl-CoA in the peroxisome. acetyl-CoA C-acyltransferase (cis-dodec-5-enoyl-CoA) (EC 2.3.1.16), encoded by YALI0E18568g. PMID 12697341. Reaction included due to orthology and bidirectional BLAST with S. cerevisiae gene, added by getModelFromHomology
- oxygen + cis-dodec-5-enoyl-CoA → hydrogen peroxide + trans-2,cis-5-dodecadienoyl-CoA in the peroxisome. acyl-CoA oxidase (cis-dodec-5-enoyl-CoA) (EC 1.3.3.6), encoded by YALI0E32835g or YALI0E06567g or YALI0D24750g or YALI0C23859g or YALI0E27654g or YALI0F10857g. PMID 12697341. POX2, POX4, POX5
- CoA + 3-oxo-cis-dodec-5-enoyl-CoA → acetyl-CoA + cis-dec-3-enoyl-CoA in the peroxisome. acetyl-CoA C-acyltransferase (cis-dec-3-enoyl-CoA) (EC 2.3.1.16), encoded by YALI0E18568g. PMID 12697341. Reaction included due to orthology and bidirectional BLAST with S. cerevisiae gene, added by getModelFromHomology
- CoA + 3-oxo-cis-octadec-9-enoyl-CoA → acetyl-CoA + cis-hexadec-7-enoyl-CoA in the peroxisome. acetyl-CoA C-acyltransferase (cis-hexadec-7-enoyl-CoA) (EC 2.3.1.16), encoded by YALI0E18568g. PMID 12697341. Reaction included due to orthology and bidirectional BLAST with S. cerevisiae gene, added by getModelFromHomology
- oxygen + cis-hexadec-7-enoyl-CoA → hydrogen peroxide + trans-2,cis-7-hexadecadienoyl-CoA in the peroxisome. acyl-CoA oxidase (cis-hexadec-7-enoyl-CoA) (EC 1.3.3.6), encoded by YALI0E32835g or YALI0E06567g or YALI0D24750g or YALI0C23859g or YALI0E27654g or YALI0F10857g. PMID 12697341. POX2, POX4, POX5
- CoA + 3-oxo-cis-hexadec-7-enoyl-CoA → acetyl-CoA + cis-tetradec-5-enoyl-CoA in the peroxisome. acetyl-CoA C-acyltransferase (cis-tetradec-5-enoyl-CoA) (EC 2.3.1.16), encoded by YALI0E18568g. PMID 12697341. Reaction included due to orthology and bidirectional BLAST with S. cerevisiae gene, added by getModelFromHomology
- oxygen + cis-tetradec-5-enoyl-CoA → hydrogen peroxide + trans-2,cis-5-tetradecadienoyl-CoA in the peroxisome. acyl-CoA oxidase (cis-tetradec-5-enoyl-CoA) (EC 1.3.3.6), encoded by YALI0E32835g or YALI0E06567g or YALI0D24750g or YALI0C23859g or YALI0E27654g or YALI0F10857g. PMID 12697341. POX2, POX4, POX5
- CoA + 3-oxo-cis-tetradec-5-enoyl-CoA → acetyl-CoA + cis-dodec-3-enoyl-CoA in the peroxisome. acetyl-CoA C-acyltransferase (cis-dodec-3-enoyl-CoA) (EC 2.3.1.16), encoded by YALI0E18568g. PMID 12697341. Reaction included due to orthology and bidirectional BLAST with S. cerevisiae gene, added by getModelFromHomology
- H+ + NADPH + trans-2,trans-4-dodecadienoyl-CoA → NADP(+) + trans-dodec-3-enoyl-CoA in the peroxisome. 2,4-dienoyl-CoA reductase (trans-2,trans-4-dodecadienoyl-CoA) (EC 1.3.1.34), encoded by YALI0C03003g or YALI0D01694g or YALI0E14322g. PMID 12697341. Reaction included due to orthology and bidirectional BLAST with S. cerevisiae gene, added by getModelFromHomology
- isocitrate + NADP(+) → 2-oxoglutarate + CO2 + NADPH in the peroxisome. isocitrate dehydrogenase (NADP+), peroxisomal (EC 1.1.1.42), encoded by YALI0F04095g. PMID 9175438. Reaction included due to orthology and bidirectional BLAST with S. cerevisiae gene, added by getModelFromHomology
- H+ + NADPH + trans-2,trans-4-tetradecadienoyl-CoA → NADP(+) + trans-tetradec-3-enoyl-CoA in the peroxisome. 2,4-dienoyl-CoA reductase (trans-2,trans-4-tetradecadienoyl-CoA) (EC 1.3.1.34), encoded by YALI0C03003g or YALI0D01694g or YALI0E14322g. PMID 12697341. Reaction included due to orthology and bidirectional BLAST with S. cerevisiae gene, added by getModelFromHomology

Genes: YALI0E18568g, YALI0D24750g, YALI0E16643g, YALI0F21197g, YALI0B10340g, YALI0E34265g, YALI0E34749g, YALI0F30987g, YALI0E16016g, YALI0F04095g, YALI0B16038g, YALI0F08283g, YALI0D17864g, YALI0D04246g, YALI0A06655g, YALI0D27654g, YALI0C23859g, YALI0E32835g, YALI0E06567g, YALI0E27654g, YALI0F10857g, YALI0C03003g, YALI0D01694g, YALI0E14322g